One subsystem of ccme_p (ZOROLOLO/Chroococcidiopsis_GEM), a genome-scale metabolic model of an organism or community that the file does not name: 7 reactions and 3 genes.

- D-glucose-6-phosphate <-> D-fructose-6-phosphate in the cytosol. D-glucose-6-phosphate aldose-ketose-isomerase (EC 5.3.1.9), encoded by NZ_CP083761_1_4580.
- D-mannose-6-phosphate <-> D-fructose-6-phosphate in the cytosol. D-mannose-6-phosphate aldose-ketose-isomerase (EC 5.3.1.8), encoded by NZ_CP083761_1_163.
- beta-D-Glucose 6-phosphate <-> D-fructose-6-phosphate in the cytosol. beta-D-Glucose 6-phosphate ketol-isomerase (EC 5.3.1.9), encoded by NZ_CP083761_1_4580.
- ATP + D-Mannose -> H+ + ADP + D-mannose-6-phosphate in the cytosol. ATP:D-mannose 6-phosphotransferase (EC 2.7.1.1, 2.7.1.2), encoded by NZ_CP083761_1_2573.
- D-mannose-6-phosphate <-> 6-O-phosphonato-beta-D-fructofuranose in the cytosol. D-mannose-6-phosphate aldose-ketose-isomerase (EC 5.3.1.8), encoded by NZ_CP083761_1_163.
- 6-O-phosphonato-alpha-D-glucopyranose <-> 6-O-phosphonato-beta-D-fructofuranose in the cytosol. alpha-D-Glucose 6-phosphate ketol-isomerase (EC 5.3.1.9), encoded by NZ_CP083761_1_4580.
- D-glucose-6-phosphate <-> beta-D-Glucose 6-phosphate in the cytosol. alpha-D-Glucose 6-phosphate ketol-isomerase (EC 5.3.1.9), encoded by NZ_CP083761_1_4580.

Genes: NZ_CP083761_1_4580, NZ_CP083761_1_163, NZ_CP083761_1_2573

Subsystem: 1,5-anhydrofructose degradation